AGORA2 Bilophila wadsworthia ATCC 49260: Lipopolysaccharide biosynthesis
Organism: Bilophila wadsworthia ATCC 49260
30 reactions and 18 genes.

reaction | equation | compartment | EC | gene rule | PMID
KDOPSr: 3-deoxy-D-manno-octulosonic-acid 8-phosphate synthease, reversible | D-Arabinose 5-phosphate + H2O + Phosphoenolpyruvate <=> 3-Deoxy-D-manno-octulosonate 8-phosphate + phosphate | cytosol | 2.5.1.55 | T370_RS0105420 or T370_RS0110075 | -
KDOPP: 3-deoxy-manno-octulosonate-8-phosphatase | H2O + 3-Deoxy-D-manno-octulosonate 8-phosphate => 3-Deoxy-D-manno-2-octulosonate + phosphate | cytosol | 3.1.3.45 | T370_RS0110080 | -
KDOCT2: 3-deoxy-manno-octulosonate cytidylyltransferase | CTP + 3-Deoxy-D-manno-2-octulosonate => CMP-3-deoxy-D-manno-octulosonate + Diphosphate | cytosol | 2.7.7.38 | T370_RS0112080 or T370_RS24170 or T370_RS0113050 | -
CDOSKT: 3-deoxy-D-manno-octulosonic acid transferase | CMP-3-deoxy-D-manno-octulosonate + KDO-lipid IV(A) <=> CMP + H+ + KDO(2)-lipid IV(A) | cytosol | 2.4.99.13 | T370_RS0121365 | -
EDTXS1: Endotoxin Synthesis (lauroyl transferase) | Dodecanoyl-ACP (n-C12:0ACP) + KDO(2)-lipid IV(A) => acyl carrier protein + KDO(2)-lipid IV(A) with laurate | cytosol | 2.3.1.- | - | -
EDTXS2: Endotoxin Synthesis (myristoyl transferase) | KDO(2)-lipid IV(A) with laurate + Myristoyl-ACP (n-C14:0ACP) => acyl carrier protein + KDO(2)-lipid (A) | cytosol | 2.3.1.- | - | -
HEPT1: heptosyltransferase I (LPS core synthesis) | ADP-L-glycero-D-manno-heptose + KDO(2)-lipid (A) => ADP + H+ + heptosyl-kdo2-lipidA | cytosol | 2.4.1.- | - | -
HEPT2: heptosyltransferase II (LPS core synthesis) | ADP-L-glycero-D-manno-heptose + heptosyl-kdo2-lipidA => ADP + H+ + heptosyl-heptosyl-kdo2-lipidA | cytosol | 2.4.1.- | T370_RS0112655 or T370_RS0108820 | -
HEPK1: LPS heptose kinase I (LPS core synthesis) | ATP + heptosyl-heptosyl-kdo2-lipidA => ADP + H+ + phospho-heptosyl-heptosyl-kdo2-lipidA | cytosol | 2.7.1.166 | - | -
HEPT3: heptosyltransferase III (LPS core synthesis) | ADP-L-glycero-D-manno-heptose + phospho-heptosyl-heptosyl-kdo2-lipidA => ADP + H+ + heptosyl-phospho-heptosyl-heptosyl-kdo2-lipidA | cytosol | 2.4.1.- | T370_RS0115775 | -
HEPK2: LPS heptose kinase II (LPS core synthesis) | ATP + heptosyl-phospho-heptosyl-heptosyl-kdo2-lipidA => ADP + H+ + phospho-heptosyl-phospho-heptosyl-heptosyl-kdo2-lipidA | cytosol | 2.7.1.167 | - | -
MOAT3C: 3-deoxy-D-manno-octulosonic acid transferase III (LPS core biosynthesis) | CMP-3-deoxy-D-manno-octulosonate + phospho-heptosyl-phospho-heptosyl-heptosyl-kdo2-lipidA => CMP + H+ + kdo-phospho-heptosyl-phospho-heptosyl-heptosyl-kdo2-lipidA | cytosol | 2.4.99.12 | - | -
RHAT1: rhamnosyltransferase I (LPS core biosynthesis) | dTDP-L-rhamnose + kdo-phospho-heptosyl-phospho-heptosyl-heptosyl-kdo2-lipidA => dTDP + H+ + inner core oligosaccharide lipid A (E coli) | cytosol | 2.4.1.- | - | -
GLCTR1: glucosyltransferase I (LPS core synthesis) | inner core oligosaccharide lipid A (E coli) + UDPglucose => glucosyl-inner core oligosaccharide lipid A + H+ + UDP | cytosol | 2.4.1.- | - | -
GALT1: galactosyltransferase I (LPS core synthesis) | glucosyl-inner core oligosaccharide lipid A + UDPglucose => galactosyl-glucosyl-inner core oligosaccharide lipid A + H+ + UDP | cytosol | 2.4.1.- | - | -
GLCTR2: glucosyltransferase II (LPS core synthesis) | galactosyl-glucosyl-inner core oligosaccharide lipid A + UDPglucose => glucosyl-galactosyl-glucosyl-inner core oligosaccharide lipid A + H+ + UDP | cytosol | 2.4.1.- | - | -
GLCTR3: glucosyltransferase III (LPS core synthesis) | glucosyl-galactosyl-glucosyl-inner core oligosaccharide lipid A + UDPglucose => glucosyl-glucosyl-galactosyl-glucosyl-inner core oligosaccharide lipid A + H+ + UDP | cytosol | 2.4.1.- | - | -
HEPT4: heptosyltransferase IV (LPS core synthesis) | ADP-L-glycero-D-manno-heptose + glucosyl-glucosyl-galactosyl-glucosyl-inner core oligosaccharide lipid A => ADP + core oligosaccharide lipid A + H+ | cytosol | 2.4.1.56 | - | -
MOAT: 3-deoxy-D-manno-octulosonic acid transferase | CMP-3-deoxy-D-manno-octulosonate + 2,3,23-Tetrakis(beta-hydroxymyristoyl)-D-glucosaminyl-1,6-beta-D-glucosamine 1,4-bisphosphate => CMP + H+ + KDO-lipid IV(A) | cytosol | 2.4.99.12 | T370_RS0121365 | -
S7PIr: sedoheptulose 7-phosphate isomerase (reversible) | Sedoheptulose 7-phosphate <=> D-Glycero-D-manno-heptose 7-phosphate | cytosol | 5.3.1.- | - | -
GMHEPK: D-glycero-D-manno-heptose 7-phosphate kinase | ATP + D-Glycero-D-manno-heptose 7-phosphate => ADP + D-Glycero-D-manno-heptose 1,7-bisphosphate + H+ | cytosol | 2.7.1.167, 2.7.7.70 | - | -
GMHEPPA: D-glycero-D-manno-heptose 1,7-bisphosphate phosphatase | D-Glycero-D-manno-heptose 1,7-bisphosphate + H2O => D-Glycero-D-manno-heptose 1-phosphate + phosphate | cytosol | 3.1.3.82, 3.1.3.83 | T370_RS0109755 | -
GMHEPAT: D-glycero-D-manno-hepose 1-phosphate adenyltransferase | ATP + D-Glycero-D-manno-heptose 1-phosphate + H+ => ADP-D-glycero-D-manno-heptose + Diphosphate | cytosol | 2.7.1.167, 2.7.7.70 | - | -
AGMHE: ADP-D-glycero-D-manno-heptose epimerase | ADP-D-glycero-D-manno-heptose => ADP-L-glycero-D-manno-heptose | cytosol | 5.1.3.20 | T370_RS0120320 | -
TDPDRRr: dTDP-4-dehydrorhamnose reductase, reversible | dTDP-4-dehydro-6-deoxy-L-mannose(2-) + H+ + NADPH <=> dTDP-L-rhamnose + NADP+ | cytosol | 1.1.1.133 | T370_RS0113460 or T370_RS0116535 | -
UHGADA: UDP-3-O-acetylglucosamine deacetylase | H2O + UDP-3-O-(3-hydroxytetradecanoyl)-N-acetylglucosamine => Acetate + UDP-3-O-(3-hydroxytetradecanoyl)-D-glucosamine | cytosol | 3.5.1.108 | T370_RS0113015 | -
U23GAAT: UDP-3-O-(3-hydroxymyristoyl)glucosamine acyltransferase | (R)-3-Hydroxytetradecanoyl-[acyl-carrier protein] + UDP-3-O-(3-hydroxytetradecanoyl)-D-glucosamine => acyl carrier protein + H+ + UDP-2,3-bis(3-hydroxytetradecanoyl)glucosamine | cytosol | 2.3.1.191 | T370_RS0102140 | -
LPADSS: Lipid A disaccaride synthase | 2,3-Bis(3-hydroxytetradecanoyl)-beta-D-glucosaminyl 1-phosphate + UDP-2,3-bis(3-hydroxytetradecanoyl)glucosamine => H+ + Lipid A Disaccharide + UDP | cytosol | 2.4.1.182 | T370_RS0116545 | -
TDSK: Tetraacyldisaccharide 4kinase | ATP + Lipid A Disaccharide => ADP + H+ + 2,3,23-Tetrakis(beta-hydroxymyristoyl)-D-glucosaminyl-1,6-beta-D-glucosamine 1,4-bisphosphate | cytosol | 2.7.1.130 | T370_RS0106825 | -
USHD: UDP-sugar hydrolase | H2O + UDP-2,3-bis(3-hydroxytetradecanoyl)glucosamine => 2 H+ + 2,3-Bis(3-hydroxytetradecanoyl)-beta-D-glucosaminyl 1-phosphate + UMP | cytosol | 3.6.1.45 | - | -

Genes: T370_RS0120320, T370_RS0121365, T370_RS0109755, T370_RS0112655, T370_RS0108820, T370_RS0115775, T370_RS0112080, T370_RS24170, T370_RS0113050, T370_RS0110080, T370_RS0105420, T370_RS0110075, T370_RS0116545, T370_RS0113460, T370_RS0116535, T370_RS0106825, T370_RS0102140, T370_RS0113015